A KEGG organism pathway
Organism: Chlamydia trachomatis L2b/UCH-1/proctitis (Prokaryotes > Bacteria > Chlamydiota > Chlamydia)
Genes are placed on KEGG's reference pathway by orthology. The organism may not use every step.

Reactions
- UDP-N-acetyl-alpha-D-glucosamine => UDP-N-acetyl-3-(1-carboxyvinyl)-D-glucosamine. Phosphoenolpyruvate + UDP-N-acetyl-alpha-D-glucosamine <=> UDP-N-acetyl-3-(1-carboxyvinyl)-D-glucosamine + Orthophosphate (R00660, EC 2.5.1.7). Catalysed by UDP-N-acetylglucosamine 1-carboxyvinyltransferase: murA (CTLon_0711).
- UDP-N-acetyl-3-(1-carboxyvinyl)-D-glucosamine => UDP-N-acetylmuramate. UDP-N-acetylmuramate + NAD+ <=> UDP-N-acetyl-3-(1-carboxyvinyl)-D-glucosamine + NADH + H+ (R03191, EC 1.3.1.98). Catalysed by UDP-N-acetylmuramate dehydrogenase: murB (CTLon_0203).
- UDP-N-acetylmuramate => UDP-N-acetylmuramoyl-L-alanine. ATP + UDP-N-acetylmuramate + L-Alanine <=> ADP + Orthophosphate + UDP-N-acetylmuramoyl-L-alanine (R03193, EC 6.3.2.8). Catalysed by UDP-N-acetylmuramate--alanine ligase: murC (CTLon_0131).
- UDP-N-acetylmuramoyl-L-alanine => UDP-N-acetylmuramoyl-L-alanyl-D-glutamate. ATP + UDP-N-acetylmuramoyl-L-alanine + D-Glutamate <=> ADP + Orthophosphate + UDP-N-acetylmuramoyl-L-alanyl-D-glutamate (R02783, EC 6.3.2.9). Catalysed by UDP-N-acetylmuramoylalanine--D-glutamate ligase: murD (CTLon_0127).
- UDP-N-acetylmuramoyl-L-alanyl-gamma-D-glutamyl-L-lysine + D-Alanyl-D-alanine => UDPMurNAc(oyl-L-Ala-D-gamma-Glu-L-Lys-D-Ala-D-Ala). ATP + UDP-N-acetylmuramoyl-L-alanyl-gamma-D-glutamyl-L-lysine + D-Alanyl-D-alanine <=> ADP + Orthophosphate + UDPMurNAc(oyl-L-Ala-D-gamma-Glu-L-Lys-D-Ala-D-Ala) (R04573, EC 6.3.2.10). Catalysed by UDP-N-acetylmuramoyl-tripeptide--D-alanyl-D-alanine ligase: murF (CTLon_0125).
- UDPMurNAc(oyl-L-Ala-D-gamma-Glu-L-Lys-D-Ala-D-Ala) + di-trans,poly-cis-Undecaprenyl phosphate => MurAc(oyl-L-Ala-D-gamma-Glu-L-Lys-D-Ala-D-Ala)-diphospho-undecaprenol. UDPMurNAc(oyl-L-Ala-D-gamma-Glu-L-Lys-D-Ala-D-Ala) + di-trans,poly-cis-Undecaprenyl phosphate <=> UMP + MurAc(oyl-L-Ala-D-gamma-Glu-L-Lys-D-Ala-D-Ala)-diphospho-undecaprenol (R05629, EC 2.7.8.13). Catalysed by phospho-N-acetylmuramoyl-pentapeptide-transferase: mraY (CTLon_0126).
- MurAc(oyl-L-Ala-D-gamma-Glu-L-Lys-D-Ala-D-Ala)-diphospho-undecaprenol => Undecaprenyl-diphospho-N-acetylmuramoyl-(N-acetylglucosamine)-L-alanyl-gamma-D-glutamyl-L-lysyl-D-alanyl-D-alanine. MurAc(oyl-L-Ala-D-gamma-Glu-L-Lys-D-Ala-D-Ala)-diphospho-undecaprenol + UDP-N-acetyl-alpha-D-glucosamine <=> Undecaprenyl-diphospho-N-acetylmuramoyl-(N-acetylglucosamine)-L-alanyl-gamma-D-glutamyl-L-lysyl-D-alanyl-D-alanine + UDP (R05662, EC 2.4.1.227). Catalysed by UDP-N-acetylglucosamine--N-acetylmuramyl-(pentapeptide) pyrophosphoryl-undecaprenol N-acetylglucosamine transferase: murG (CTLon_0130).
- UDP-N-acetylmuramoyl-L-alanyl-D-glutamate => UDP-N-acetylmuramoyl-L-alanyl-gamma-D-glutamyl-meso-2,6-diaminopimelate. ATP + UDP-N-acetylmuramoyl-L-alanyl-D-glutamate + meso-2,6-Diaminoheptanedioate <=> ADP + Orthophosphate + UDP-N-acetylmuramoyl-L-alanyl-gamma-D-glutamyl-meso-2,6-diaminopimelate (R02788, EC 6.3.2.13). Catalysed by UDP-N-acetylmuramoyl-L-alanyl-D-glutamate--2,6-diaminopimelate ligase: murE (CTLon_0517).
- UDP-N-acetylmuramoyl-L-alanyl-gamma-D-glutamyl-meso-2,6-diaminopimelate + D-Alanyl-D-alanine => UDP-N-acetylmuramoyl-L-alanyl-D-glutamyl-6-carboxy-L-lysyl-D-alanyl-D-alanine. ATP + UDP-N-acetylmuramoyl-L-alanyl-gamma-D-glutamyl-meso-2,6-diaminopimelate + D-Alanyl-D-alanine <=> ADP + Orthophosphate + UDP-N-acetylmuramoyl-L-alanyl-D-glutamyl-6-carboxy-L-lysyl-D-alanyl-D-alanine (R04617, EC 6.3.2.10). Catalysed by UDP-N-acetylmuramoyl-tripeptide--D-alanyl-D-alanine ligase: murF.
- UDP-N-acetylmuramoyl-L-alanyl-D-glutamyl-6-carboxy-L-lysyl-D-alanyl-D-alanine + di-trans,poly-cis-Undecaprenyl phosphate => Undecaprenyl-diphospho-N-acetylmuramoyl-L-alanyl-D-glutamyl-meso-2,6-diaminopimeloyl-D-alanyl-D-alanine. UDP-N-acetylmuramoyl-L-alanyl-D-glutamyl-6-carboxy-L-lysyl-D-alanyl-D-alanine + di-trans,poly-cis-Undecaprenyl phosphate <=> UMP + Undecaprenyl-diphospho-N-acetylmuramoyl-L-alanyl-D-glutamyl-meso-2,6-diaminopimeloyl-D-alanyl-D-alanine (R05630, EC 2.7.8.13). Catalysed by phospho-N-acetylmuramoyl-pentapeptide-transferase: mraY.
- Undecaprenyl-diphospho-N-acetylmuramoyl-L-alanyl-D-glutamyl-meso-2,6-diaminopimeloyl-D-alanyl-D-alanine => Undecaprenyl-diphospho-N-acetylmuramoyl-(N-acetylglucosamine)-L-alanyl-D-glutamyl-meso-2,6-diaminopimeloyl-D-alanyl-D-alanine. Undecaprenyl-diphospho-N-acetylmuramoyl-L-alanyl-D-glutamyl-meso-2,6-diaminopimeloyl-D-alanyl-D-alanine + UDP-N-acetyl-alpha-D-glucosamine <=> Undecaprenyl-diphospho-N-acetylmuramoyl-(N-acetylglucosamine)-L-alanyl-D-glutamyl-meso-2,6-diaminopimeloyl-D-alanyl-D-alanine + UDP (R05032, EC 2.4.1.227). Catalysed by UDP-N-acetylglucosamine--N-acetylmuramyl-(pentapeptide) pyrophosphoryl-undecaprenol N-acetylglucosamine transferase: murG.
- UDP-N-acetyl-3-(1-carboxyvinyl)-D-glucosamine => UDP-N-acetylmuramate. UDP-N-acetylmuramate + NADP+ <=> UDP-N-acetyl-3-(1-carboxyvinyl)-D-glucosamine + NADPH + H+ (R03192, EC 1.3.1.98). Catalysed by UDP-N-acetylmuramate dehydrogenase: murB.
- D-Alanine <=> D-Alanyl-D-alanine. ATP + 2 D-Alanine <=> ADP + Orthophosphate + D-Alanyl-D-alanine (R01150, EC 6.3.2.4). Catalysed by D-alanine-D-alanine ligase: murC.
- trans,trans-Farnesyl diphosphate => di-trans,poly-cis-Undecaprenyl diphosphate. trans,trans-Farnesyl diphosphate + 8 Isopentenyl diphosphate <=> di-trans,poly-cis-Undecaprenyl diphosphate + 8 Diphosphate (R06447, EC 2.5.1.31). Catalysed by undecaprenyl diphosphate synthase: uppS (CTLon_0706).

Other genes on the map
- pbp (CTLon_0518): penicillin-binding protein [K03587; EC 3.4.16.4]
- dacC (CTLon_0808): D-alanyl-D-alanine carboxypeptidase [K07258; EC 3.4.16.4]

Name of this pathway: Peptidoglycan biosynthesis - Chlamydia trachomatis L2b/UCH-1/proctitis
KEGG pathway ctl00550
Class: Metabolism > Glycan biosynthesis and metabolism
